Cysteine and methionine metabolism in Helicobacter pylori (strain P12)
Subsystem of Path2Models BMID000000142024, a genome-scale metabolic model of Helicobacter pylori (strain P12). It holds 31 reactions and 29 genes.
The model assigns no subsystems; reactions are grouped by the KEGG pathway of their KEGG reaction, so a group may be only a fragment of its pathway. Arrows are two-way because the pipeline did not curate directions.

reaction | equation | compartment | EC | gene rule | PMID
MNXR861_i: ATP:L-aspartate 4-phosphotransferase | ATP + L-aspartate(1-) ⇌ 4-phosphonato-L-aspartic acid(2-) + ADP | intracellular | 2.7.2.4 | HPP12_1195 or MetaCyc_GJ8D_1235_MONOMER | -
MNXR832_i: L-Aspartate-4-semialdehyde:NADP+ oxidoreductase (phosphorylating) | H(+) + 4-phosphonato-L-aspartic acid(2-) + NADPH ⇌ L-aspartate 4-semialdehyde + NADP(+) + phosphate | intracellular | 1.2.1.11 | HPP12_1155 or MetaCyc_GJ8D_1188_MONOMER | -
MNXR3044_i: L-Homoserine:NAD+ oxidoreductase | H(+) + NADH(2-) + L-aspartate 4-semialdehyde ⇌ L-homoserine zwitterion + NAD(+) | intracellular | 1.1.1.3 | HPP12_0829 | -
MNXR3045_i: L-homoserine:NADP+ oxidoreductase | H(+) + L-aspartate 4-semialdehyde + NADPH ⇌ L-homoserine zwitterion + NADP(+) | intracellular | 1.1.1.3 | HPP12_0829 or MetaCyc_GJ8D_844_MONOMER | -
MNXR55735_i: Methylthioadenosine methylthioribohydrolase | adenine + 5-S-methyl-5-thio-alpha-D-ribofuranose ⇌ 5'-S-methyl-5'-thioadenosine + H2O | intracellular | 3.2.2.16, 3.2.2.9 | HPP12_0092 or MetaCyc_GJ8D_98_MONOMER | -
MNXR4892_i: S-adenosylmethioninamine:putrescine 3-aminopropyltransferase | H(+) + spermidine(3+) + 5'-S-methyl-5'-thioadenosine ⇌ putrescine + S-adenosylmethioninaminium | intracellular | 2.5.1.16 | HPP12_0839 or MetaCyc_GJ8D_854_MONOMER | -
MNXR4895_i: S-adenosylmethioninamine:spermidine 3-aminopropyltransferase | H(+) + 5'-S-methyl-5'-thioadenosine + spermine(4+) ⇌ spermidine(3+) + S-adenosylmethioninaminium | intracellular | 2.5.1.16, 2.5.1.22 | HPP12_0839 | -
MNXR484_i: S-adenosyl-L-methionine carboxy-lyase [(5-deoxy-5-adenosyl)(3-aminopropyl)methylsulfonium-forming] | H(+) + S-adenosyl-L-methionine ⇌ CO(2) + S-adenosylmethioninaminium | intracellular | 4.1.1.50 | - | -
MNXR3639_i: S-methyl-5'-thioadenosine:phosphate S-methyl-5-thio-alpha-D-ribosyl-transferase | adenine + S-methyl-5-thio-alpha-D-ribose 1-phosphate(2-) ⇌ 5'-S-methyl-5'-thioadenosine + phosphate | intracellular | 2.4.2.28 | MetaCyc_GJ8D_98_MONOMER | -
MNXR1361_i: L-cystathionine L-homocysteine-lyase (deaminating; pyruvate-forming) | H2O + L-cystathionine dizwitterion ⇌ homocysteine zwitterion + NH4(+) + pyruvate | intracellular | 4.4.1.8 | HPP12_0108 or MetaCyc_GJ8D_115_MONOMER | -
MNXR4623_i: S-(5-deoxy-D-ribos-5-yl)-L-homocysteine homocysteine-lyase [(4S)-4,5-dihydroxypentan-2,3-dione-forming] | homocysteine zwitterion + (S)-4,5-dihydroxypentane-2,3-dione ⇌ S-(5-deoxy-D-ribos-5-yl)-L-homocysteine zwitterion | intracellular | 4.4.1.21 | HPP12_0107 or MetaCyc_GJ8D_114_MONOMER | -
MNXR579_i: S-Adenosyl-L-homocysteine homocysteinylribohydrolase | adenine + S-(5-deoxy-D-ribos-5-yl)-L-homocysteine zwitterion ⇌ S-adenosyl-L-homocysteine + H2O | intracellular | 3.2.2.9 | HPP12_0092 or MetaCyc_GJ8D_98_MONOMER | -
MNXR59724_i: S-Adenosyl-L-methionine:DNA (cytosine-5-)-methyltransferase | H(+) + a DNA 5-methylcytosine + S-adenosyl-L-homocysteine ⇌ DNA-Cytosines + S-adenosyl-L-methionine | intracellular | 2.1.1.37 | HPP12_0045 or HPP12_0048 or HPP12_0491 or HPP12_1087 or MetaCyc_GJ8D_50_MONOMER or MetaCyc_GJ8D_461_MONOMER | -
MNXR3487_i: ATP:L-methionine S-adenosyltransferase | H2O + ATP + L-methionine zwitterion ⇌ diphosphate(3-) + S-adenosyl-L-methionine + phosphate | intracellular | 2.5.1.6 | HPP12_0198 or MetaCyc_GJ8D_205_MONOMER | -
MNXR1363_i: L-serine hydro-lyase (adding homocysteine; L-cystathionine-forming) | H2O + L-cystathionine dizwitterion ⇌ homocysteine zwitterion + L-serine | intracellular | 4.2.1.22 | MetaCyc_GJ8D_116_MONOMER | -
MNXR7613_i: 5-Methyltetrahydropteroyltri-L-glutamate:L-homocysteine S-methyltransferase | homocysteine zwitterion + 5-methyltetrahydropteroyltri-L-glutamate(4-) ⇌ tetrahydropteroyltri-L-glutamate(4-) + L-methionine zwitterion | intracellular | 2.1.1.14 | - | -
MNXR3495_i: 5-Methyltetrahydrofolate:L-homocysteine S-methyltransferase | L-methionine zwitterion + (6S)-5,6,7,8-tetrahydrofolate ⇌ homocysteine zwitterion + 5-methyltetrahydrofolate(2-) | intracellular | 2.1.1.13, 2.1.1.14 | - | -
MNXR4808_i: acetyl-CoA:L-serine O-acetyltransferase | CoA + O-acetyl-L-serine zwitterion ⇌ acetyl-CoA(4-) + L-serine | intracellular | 2.3.1.30 | HPP12_1176 or MetaCyc_GJ8D_1214_MONOMER | -
MNXR4815_i: L-Serine hydro-lyase | 2-aminoacrylic acid + H2O ⇌ L-serine | intracellular | 4.3.1.17 | HPP12_0130 | -
MNXR1351_i: L-Cystine L-Cysteine-lyase (deaminating) | H2O + L-cystine zwitterion ⇌ NH4(+) + pyruvate + 3-disulfanyl-L-alanine zwitterion | intracellular | 4.4.1.1, 4.4.1.8 | HPP12_0108 | -
MNXR32753_i: L-Cysteine hydrogen-sulfide-lyase (deaminating; pyruvate-forming) | H2O + L-cysteine zwitterion ⇌ H(+) + NH4(+) + pyruvate + hydrogen sulfide | intracellular | 4.1.99.1, 4.4.1.1, 4.4.1.8 | HPP12_0108 | -
MNXR30965_i: O3-acetyl-L-serine:hydrogen-sulfide 2-amino-2-carboxyethyltransferase | acetate + L-cysteine zwitterion ⇌ O-acetyl-L-serine zwitterion + hydrogen sulfide | intracellular | 2.5.1.47, 2.5.1.49, 2.5.1.65, 4.2.99.8 | HPP12_0109 or MetaCyc_GJ8D_116_MONOMER | -
MNXR1354_i: O3-Acetyl-L-serine acetate-lyase (adding hydrogen sulfide) | H(+) + S-sulfo-L-cysteine + acetate ⇌ trioxidosulfanidosulfate(1-) + O-acetyl-L-serine zwitterion | intracellular | 2.5.1.47, 2.5.1.48 | MetaCyc_GJ8D_116_MONOMER | -
MNXR4845_i: O-Succinyl-L-homoserine succinate-lyase (deaminating; 2-oxobutanoate-forming) | H(+) + H2O + O-succinyl-L-homoserinate(1-) ⇌ 2 H(+) + NH4(+) + 2-oxobutanoate + succinate(2-) | intracellular | 2.5.1.48, 4.2.99.9 | MetaCyc_GJ8D_115_MONOMER | -
MNXR1358_i: L-cystathionine cysteine-lyase (deaminating; 2-oxobutanoate-forming) | H2O + L-cystathionine dizwitterion ⇌ NH4(+) + 2-oxobutanoate + L-cysteine zwitterion | intracellular | 4.4.1.1 | MetaCyc_GJ8D_116_MONOMER | -
MNXR1357_i: L-cysteine:2-oxoglutarate aminotransferase | 2-oxoglutarate + L-cysteine zwitterion ⇌ 3-mercaptopyruvate + glutamate(1-) | intracellular | 2.6.1.1 | HPP12_0685 | -
MNXR30967_i: L-Cysteine:2-oxoglutarate aminotransferase | 2-oxoglutarate + L-cysteine zwitterion ⇌ 3-mercaptopyruvate + L-glutamate | intracellular | 2.6.1.1, 2.6.1.3 | HPP12_0685 | -
MNXR31786_i: L-cysteate:2-oxoglutarate aminotransferase | 2-oxoglutarate + L-cysteate(1-) ⇌ 3-sulfonatopyruvate(2-) + L-glutamate | intracellular | 2.6.1.1 | HPP12_0685 or MetaCyc_GJ8D_699_MONOMER | -
MNXR54915_i: 3-sulfino-L-alanine:2-oxoglutarate aminotransferase | 2-oxoglutarate + 3-sulfino-L-alanine ⇌ 3-sulfinyl-pyruvate + L-glutamate | intracellular | 2.6.1.-, 2.6.1.1 | HPP12_0685 | -
MNXR4843_i: O-Succinyl-L-homoserine succinate-lyase (adding cysteine) | H(+) + succinate(2-) + L-cystathionine dizwitterion ⇌ L-cysteine zwitterion + O-succinyl-L-homoserinate(1-) | intracellular | 2.5.1.48, 4.2.99.9 | MetaCyc_GJ8D_115_MONOMER | -
MNXR3488_i: O-Acetyl-L-homoserine succinate-lyase (adding cysteine) | H(+) + acetate + L-cystathionine dizwitterion ⇌ L-cysteine zwitterion + O-acetyl-L-homoserine zwitterion | intracellular | 2.5.1.48, 2.5.1.49, 4.2.99.9 | MetaCyc_GJ8D_115_MONOMER | -

Genes: HPP12_1195, MetaCyc_GJ8D_1235_MONOMER, HPP12_1155, MetaCyc_GJ8D_1188_MONOMER, HPP12_0829, MetaCyc_GJ8D_844_MONOMER, HPP12_0092, MetaCyc_GJ8D_98_MONOMER, HPP12_0839, MetaCyc_GJ8D_854_MONOMER, HPP12_0108, MetaCyc_GJ8D_115_MONOMER, HPP12_0198, MetaCyc_GJ8D_205_MONOMER, HPP12_0045, HPP12_0048, HPP12_0491, HPP12_1087, MetaCyc_GJ8D_50_MONOMER, MetaCyc_GJ8D_461_MONOMER, HPP12_0107, MetaCyc_GJ8D_114_MONOMER, HPP12_0109, MetaCyc_GJ8D_116_MONOMER, HPP12_1176, MetaCyc_GJ8D_1214_MONOMER, HPP12_0130, HPP12_0685, MetaCyc_GJ8D_699_MONOMER